One subsystem of AGORA2 Klebsiella pneumoniae UHKPC09, a genome-scale metabolic model of Klebsiella pneumoniae UHKPC09, version 2.01: 28 reactions and 64 genes.
Reactions are grouped by the subsystem they have in other AGORA2 strains.

reaction | equation | compartment | EC | gene rule | PMID
ATP:D-allose 6-phosphotransferase | D-Allose + ATP ⇌ ADP + D-Allose 6-phosphate + H+ | cytoplasm | - | WP_004150816.1 | -
alpha-D-mannosyl-3-phosphoglycerate phosphohydrolase | 2-(alpha-D-Mannosyl)-3-phosphoglycerate + H2O ⇌ H+ + 2(alpha-D-Mannosyl)-D-glycerate + phosphate | cytoplasm | - | WP_002895164.1 | -
D-Fructose 2-phosphate phosphatase | beta-D-Fructose 2-phosphate + H2O ⇌ D-Fructose + H+ + phosphate | cytoplasm | - | WP_002911505.1 | -
Hexokinase (D-Fructose:ATP) | ATP + D-Fructose → ADP + D-Fructose 6-phosphate + H+ | cytoplasm | 2.7.1.1, 2.7.1.4 | - | -
ADP:D-fructose-6-phosphate 1-phosphotransferase | ADP + D-Fructose 6-phosphate ⇌ AMP + D-Fructose 1,6-bisphosphate + H+ | cytoplasm | - | HK31_RS08430 or WP_004153884.1 or HK31_RS25200 or WP_002886941.1 or HK31_RS06005 or HK31_RS24695 or WP_002882537.1 | -
mannitol-1-phosphate 5-dehydrogenase | D-Mannitol 1-phosphate + NAD+ ⇌ D-Fructose 6-phosphate + H+ + NADH | cytoplasm | 1.1.1.17 | WP_004152045.1 or HK31_RS04015 or WP_004152045.1 or HK31_RS04015 | -
Mannose-6-Phosphate Isomerase | D-Mannose 6-phosphate ⇌ D-Fructose 6-phosphate | cytoplasm | 5.3.1.8 | HK31_RS08065 or HK31_RS12900 or WP_002903312.1 | -
sorbitol-6-phosphate dehydrogenase | NAD+ + D-Sorbitol 6-phosphate ⇌ D-Fructose 6-phosphate + H+ + NADH | cytoplasm | 1.1.1.140 | HK31_RS03465 or HK31_RS24795 or WP_002884614.1 or HK31_RS24795 or HK31_RS03465 or WP_002884614.1 | -
Ketohexokinase | ATP + D-Fructose → ADP + D-Fructose 1-phosphate + H+ | cytoplasm | 2.7.1.3 | HK31_RS21600 | -
D-Fructose 1-Phosphate D-Glyceraldehyde-3-Phosphate-Lyase | D-Fructose 1-phosphate ⇌ Dihydroxyacetone phosphate + D-Glyceraldehyde | cytoplasm | 4.1.2.13 | HK31_RS25195 or HK31_RS01910 | -
L-fuculose 1-phosphate aldolase | L-Fuculose 1-phosphate ⇌ Dihydroxyacetone phosphate + (S)-lactaldehyde | cytoplasm | 4.1.2.17 | HK31_RS02880 or HK31_RS14520 | -
Rhamnulose-1-phosphate aldolase | L-Rhamnulose 1-phosphate ⇌ Dihydroxyacetone phosphate + (S)-lactaldehyde | cytoplasm | 4.1.2.19 | HK31_RS10250 or WP_002882882.1 | -
Triokinase | ATP + D-Glyceraldehyde → ADP + Glyceraldehyde 3-phosphate + H+ | cytoplasm | 2.7.1.28 | WP_002915222.1 or WP_002904836.1 or HK31_RS03005 or HK31_RS08245 | -
D-mannitol dehydrogenase | D-Mannitol + NAD+ ⇌ D-Fructose + H+ + NADH | cytoplasm | 1.1.1.67, 1.1.1.11 | WP_002912678.1 or HK31_RS16180 | -
xylose isomerase | D-glucose ⇌ D-Fructose | cytoplasm | 5.3.1.5 | WP_002922139.1 or HK31_RS19505 or WP_002914200.1 or WP_002923185.1 or HK31_RS04085 or WP_002891476.1 or WP_002884631.1 or HK31_RS24765 | -
ATP:erythritol 4-phosphotransferase | ATP + Erythritol ⇌ ADP + D-Erythritol 4-phosphate | cytoplasm | - | WP_002922944.1 or HK31_RS03675 | -
Fructose-2, 6-Bisphosphate 2-Phosphatase | beta-D-fructofuranose 2,6-bisphosphate(4-) + H2O → D-Fructose 6-phosphate + phosphate | cytoplasm | 3.1.3.46 | HK31_RS10365 or HK31_RS25775 | -
L-fucose isomerase | L-fucose ⇌ L-fuculose | cytoplasm | 5.3.1.25 | WP_002915510.1 or HK31_RS02865 | -
L-fuculokinase | ATP + L-fuculose → ADP + L-Fuculose 1-phosphate + H+ | cytoplasm | 2.7.1.51 | HK31_RS02860 or WP_004197968.1 | -
Fucokinase | ATP + L-fucose → ADP + L-Fucose 1-phosphate + H+ | cytoplasm | 2.7.1.52 | WP_002912941.1 or WP_002917970.1 or HK31_RS16460 | -
Hexokinase (D-Mannose:ATP) | ATP + D-Mannose → ADP + H+ + D-Mannose 6-phosphate | cytoplasm | 2.7.1.1, 2.7.1.7 | - | -
Alpha-galactosidase (EC 3.2.1.22) | H2O + mannotriose (beta-1,4) ⇌ D-Galactose + Melibiose | cytoplasm | 3.2.1.22 | HK31_RS09565 or WP_004151861.1 or HK31_RS10210 | -
L-rhamnose isomerase | L-Rhamnose ⇌ L-Rhamnulose | cytoplasm | 5.3.1.14 | WP_004150375.1 or HK31_RS10255 or WP_004150375.1 or HK31_RS10255 | -
rhamnulokinase | ATP + L-Rhamnulose → ADP + H+ + L-Rhamnulose 1-phosphate | cytoplasm | 2.7.1.5 | HK31_RS10260 or WP_002882885.1 | -
D-Sorbitol Dehydrogenase (D-Fructose Producing) | NAD+ + D-glucitol → D-Fructose + H+ + NADH | cytoplasm | 1.1.1.14, 1.1.1.15 | - | -
D-Sorbitol oxidoreductase | NADP+ + D-glucitol ⇌ H+ + NADPH + L-Sorbose | cytoplasm | - | - | -
salicylaldehyde:NAD+ oxidoreductase | H2O + NAD+ + Salicylaldehyde ⇌ 2 H+ + NADH + Salicylic acid, o-Hydroxybenzoic acid | cytoplasm | - | WP_002913227.1 or WP_002920570.1 or HK31_RS23235 or WP_004884666.1 or HK31_RS21770 | -
L-sorbose 1-phosphate reductase | NADPH + L-Sorbose 1-phosphate ⇌ NADP+ + D-Sorbitol 6-phosphate | cytoplasm | 1.1.1.- | HK31_RS24820 or WP_002884587.1 | -

Genes: WP_004150816.1, HK31_RS08430, WP_004153884.1, HK31_RS25200, WP_002886941.1, HK31_RS06005, HK31_RS24695, WP_002882537.1, WP_002895164.1, WP_002911505.1, WP_002922944.1, HK31_RS03675, HK31_RS25195, HK31_RS01910, HK31_RS10365, HK31_RS25775, WP_002915510.1, HK31_RS02865, HK31_RS02860, WP_004197968.1, HK31_RS02880, HK31_RS14520, WP_002912941.1, WP_002917970.1, HK31_RS16460, HK31_RS21600, WP_004152045.1, HK31_RS04015, HK31_RS08065, HK31_RS12900, WP_002903312.1, HK31_RS09565, WP_004151861.1, HK31_RS10210, WP_002912678.1, HK31_RS16180, WP_004150375.1, HK31_RS10255, HK31_RS10260, WP_002882885.1, HK31_RS10250, WP_002882882.1, HK31_RS03465, HK31_RS24795, WP_002884614.1, WP_002913227.1, WP_002920570.1, HK31_RS23235, WP_004884666.1, HK31_RS21770, HK31_RS24820, WP_002884587.1, WP_002915222.1, WP_002904836.1, HK31_RS03005, HK31_RS08245, WP_002922139.1, HK31_RS19505, WP_002914200.1, WP_002923185.1, HK31_RS04085, WP_002891476.1, WP_002884631.1, HK31_RS24765

Subsystem: Fructose and mannose metabolism